De Novo Triacylglycerol Biosynthesis TG(20:1(11Z)/20:5(5Z,8Z,11Z,14Z,17Z)/22:6(4Z,7Z,10Z,13Z,16Z,19Z)) (SMP0076423, PW077439)

Organism: Bos taurus
Category: Metabolic

Description
A triglyceride (TG, triacylglycerol, TAG, or triacylglyceride) is an ester derived from glycerol and three fatty acids. Triglycerides are the main constituents of body fat in humans and other animals, as well as vegetable fat. They are also present in the blood to enable the bidirectional transference of adipose fat and blood glucose from the liver, and are a major component of human skin oils (Wikipedia). De novo biosynthesis of triglycerides is also known as the phosphatidic acid pathway, and it is mainly associated with the liver and adipose tissue. All membrane-localized enzymes are coloured dark green in the image. First, dihydroxyacetone phosphate (or glycerone phosphate) from glycolysis is used by the cytosolic enzyme glycerol-3-phosphate dehydrogenase [NAD(+)] to synthesize sn-glycerol 3-phosphate. Second, the mitochondrial outer membrane enzyme glycerol-3-phosphate acyltransferase esterifies an acyl-group to the sn-1 position of sn-glycerol 3-phosphate to form 1-acyl-sn-glycerol 3-phosphate (lysophosphatidic acid or LPA). The next three steps are localized to the endoplasmic reticulum membrane. The enzyme 1-acyl-sn-glycerol-3-phosphate acyltransferase converts LPA into phosphatidic acid (1,2-diacyl-sn-glycerol 3-phosphate) by esterifying an acyl-group to the sn-2 position of the glycerol backbone. Next, magnesium-dependent phosphatidate phosphatase catalyzes the conversion of phosphatidic acid into diacylglycerol. Last, the enzyme diacylglycerol O-acyltransferase synthesizes triacylglycerol from diacylglycerol and a fatty acyl-CoA.

Proteins
Glycerol-3-phosphate dehydrogenase [NAD(+)], cytoplasmic (GPD1, Q5EA88); Dihydroxyacetone phosphate acyltransferase (GNPAT, A4IF87); Lipin 1 (LPIN1, E1BPE8); Diacylglycerol O-acyltransferase 1 (DGAT1, Q8MK44); 1-acyl-sn-glycerol-3-phosphate acyltransferase alpha (AGPAT1, Q95JH2)

Metabolites
Coenzyme A; DG(20:1(11Z)/20:5(5Z,8Z,11Z,14Z,17Z)/0:0); Dihydroxyacetone phosphate; Docosahexaenoyl-CoA; Eicosapentaenoyl-CoA; Glycerol 3-phosphate; Gondoyl-CoA; Hydrogen Ion; LPA(20:1(11Z)/0:0); NAD; NADH; PA(20:1(11Z)/20:5(5Z,8Z,11Z,14Z,17Z)); Phosphate; TG(20:1(11Z)/20:5(5Z,8Z,11Z,14Z,17Z)/22:6(4Z,7Z,10Z,13Z,16Z,19Z)); Water

Steps
1. NADH + Dihydroxyacetone phosphate + Hydrogen Ion => NAD + Glycerol 3-phosphate; enzyme: Glycerol-3-phosphate dehydrogenase [NAD(+)], cytoplasmic (GPD1)
2. Gondoyl-CoA + Glycerol 3-phosphate => Coenzyme A + LPA(20:1(11Z)/0:0); enzyme: Dihydroxyacetone phosphate acyltransferase (GNPAT)
3. Transport: LPA(20:1(11Z)/0:0) [Mitochondrial Outer Membrane] => LPA(20:1(11Z)/0:0) [Endoplasmic Reticulum Membrane]
4. Eicosapentaenoyl-CoA + LPA(20:1(11Z)/0:0) => Coenzyme A + PA(20:1(11Z)/20:5(5Z,8Z,11Z,14Z,17Z)); enzyme: 1-acyl-sn-glycerol-3-phosphate acyltransferase alpha (AGPAT1)
5. Water + PA(20:1(11Z)/20:5(5Z,8Z,11Z,14Z,17Z)) => DG(20:1(11Z)/20:5(5Z,8Z,11Z,14Z,17Z)/0:0) + Phosphate; enzyme: Lipin 1 (LPIN1)
6. Docosahexaenoyl-CoA + DG(20:1(11Z)/20:5(5Z,8Z,11Z,14Z,17Z)/0:0) => Coenzyme A + TG(20:1(11Z)/20:5(5Z,8Z,11Z,14Z,17Z)/22:6(4Z,7Z,10Z,13Z,16Z,19Z)); enzyme: Diacylglycerol O-acyltransferase 1 (DGAT1)

Linked pathways
Glycolysis via Dihydroxyacetone phosphate